MetaCyc:NAD(P)/NADPH interconversion in an organism or community that the file does not name
Subsystem of Model Exported from COBRA Toolbox (emilpaulitz/PCM), a genome-scale metabolic model of an organism or community that the file does not name. It holds 3 reactions and 6 genes.

1. NADPH:NAD+ oxidoreductase (R00112)
   NAD+ + NADPH ⇌ NADH + NADP+  (chloroplast)

2. NADP+ 2'-phosphohydrolase (R00118), EC 3.1.3.108
   H2O, water + NADP+ → NAD+ + Orthophosphate  (chloroplast)
   Genes: lcl_NC_052394.1_prot_XP_008784520.2_224
   Note: Evidence and GPR from Uniprot or BRENDA

3. ATP:NADH 2'-phosphotransferase (R00105), EC 2.7.1.86
   Adenosine 5-triphosphate + NADH → NADPH + Adenosine 5-diphosphate + H+, proton  (chloroplast)
   Genes: Potri.001G256100 or Potri.009G051500 or Potri.T085300 or Potri.011G104400 or Potri.T085900
   Note: Evidence and GPR from Uniprot or BRENDA

Genes: lcl_NC_052394.1_prot_XP_008784520.2_224, Potri.001G256100, Potri.009G051500, Potri.T085300, Potri.011G104400, Potri.T085900